Cardiolipin Biosynthesis CL(15:0/18:1(9Z)/18:1(9Z)/18:1(9Z)) (SMP0098004, PW099027)

Organism: Drosophila melanogaster
Category: Metabolite Pathway / Metabolic

Summary:
Cardiolipin (CL) is an important component of the inner mitochondrial membrane where it constitutes about 20% of the total lipid composition. It is essential for the optimal function of numerous enzymes that are involved in mitochondrial energy metabolism (Wikipedia). Cardiolipin biosynthesis occurs mainly in the mitochondria, but there also exists an alternative synthesis route for CDP-diacylglycerol that takes place in the endoplasmic reticulum. This second route may supplement this pathway. All membrane-localized enzymes are coloured dark green in the image. First, dihydroxyacetone phosphate (or glycerone phosphate) from glycolysis is used by the cytosolic enzyme glycerol-3-phosphate dehydrogenase [NAD(+)] to synthesize sn-glycerol 3-phosphate. Second, the mitochondrial outer membrane enzyme glycerol-3-phosphate acyltransferase esterifies an acyl-group to the sn-1 position of sn-glycerol 3-phosphate to form 1-acyl-sn-glycerol 3-phosphate (lysophosphatidic acid or LPA). Third, the enzyme 1-acyl-sn-glycerol-3-phosphate acyltransferase converts LPA into phosphatidic acid (PA or 1,2-diacyl-sn-glycerol 3-phosphate) by esterifying an acyl-group to the sn-2 position of the glycerol backbone. PA is then transferred to the inner mitochondrial membrane to continue cardiolipin synthesis. Fourth, magnesium-dependent phosphatidate cytidylyltransferase catalyzes the conversion of PA into CDP-diacylglycerol. Fifth, CDP-diacylglycerol--glycerol-3-phosphate 3-phosphatidyltransferase synthesizes phosphatidylglycerophosphate (PGP). Sixth, phosphatidylglycerophosphatase and protein-tyrosine phosphatase dephosphorylates PGP to form phosphatidylglycerol (PG). Last, cardiolipin synthase catalyzes the synthesis of cardiolipin by transferring a phosphatidyl group from a second CDP-diacylglycerol to PG. It requires a divalent metal cation cofactor.

Proteins:
Phosphatidate cytidylyltransferase (CdsA-RA, B6IDT4); BcDNA.GH07066 (mino, Q9Y137); 1-acyl-sn-glycerol-3-phosphate acyltransferase (Agpat1, Q9VYJ4); Glycerol-3-phosphate dehydrogenase [NAD(+)], cytoplasmic (Gpdh, Q9VML0); CDP-diacylglycerol--glycerol-3-phosphate 3-phosphatidyltransferase (PL D, Q9VE36); Phosphatidylglycerophosphatase and protein-tyrosine phosphatase 1 (PTPMT1, Q9VCI6); Probable cardiolipin synthase (CMP-forming) (CLS, Q9VBN4)

Metabolites:
CDP-DG(15:0/18:1(9Z)); CDP-DG(18:1(9Z)/18:1(9Z)); CL(15:0/18:1(9Z)/18:1(9Z)/18:1(9Z)); Coenzyme A; Cytidine monophosphate; Cytidine triphosphate; Dihydroxyacetone phosphate; Glycerol 3-phosphate; Hydrogen Ion; LPA(15:0/0:0); NAD; NADH; Oleoyl-CoA; PA(15:0/18:1(9Z)); PG(15:0/18:1(9Z)); PGP(15:0/18:1(9Z)); Pentadecanoyl-CoA; Phosphate; Pyrophosphate; Water

Reactions and transport:
1. NADH + Dihydroxyacetone phosphate + Hydrogen Ion => NAD + Glycerol 3-phosphate; catalysed by Glycerol-3-phosphate dehydrogenase [NAD(+)], cytoplasmic (Gpdh)
2. Pentadecanoyl-CoA + Glycerol 3-phosphate => Coenzyme A + LPA(15:0/0:0); catalysed by BcDNA.GH07066 (mino)
3. Oleoyl-CoA + LPA(15:0/0:0) => Coenzyme A + PA(15:0/18:1(9Z)); catalysed by 1-acyl-sn-glycerol-3-phosphate acyltransferase (Agpat1)
4. Transport: PA(15:0/18:1(9Z)) [Mitochondrial Outer Membrane] => PA(15:0/18:1(9Z)) [Mitochondrial Inner Membrane]
5. PA(15:0/18:1(9Z)) + Cytidine triphosphate => CDP-DG(15:0/18:1(9Z)) + Pyrophosphate; catalysed by Phosphatidate cytidylyltransferase (CdsA-RA); EC 2.7.7.41
6. CDP-DG(15:0/18:1(9Z)) + Glycerol 3-phosphate => Cytidine monophosphate + PGP(15:0/18:1(9Z)); catalysed by CDP-diacylglycerol--glycerol-3-phosphate 3-phosphatidyltransferase (PL D); EC 2.7.8.5
7. Water + PGP(15:0/18:1(9Z)) => PG(15:0/18:1(9Z)) + Phosphate; catalysed by Phosphatidylglycerophosphatase and protein-tyrosine phosphatase 1 (PTPMT1)
8. CDP-DG(18:1(9Z)/18:1(9Z)) + PG(15:0/18:1(9Z)) => Cytidine monophosphate + CL(15:0/18:1(9Z)/18:1(9Z)/18:1(9Z)); catalysed by Probable cardiolipin synthase (CMP-forming) (CLS)

Linked pathways:
Glycolysis via Dihydroxyacetone phosphate

References:
PMID 21676256, PMID 22409430, PMID 21985965, PMID 10731132, PMID 12537568, PMID 12537572